Ascorbate and aldarate metabolism - Klebsiella pneumoniae CG43
KEGG pathway kpi00053
Organism: Klebsiella pneumoniae CG43 (Prokaryotes > Bacteria > Enterobacteria > Klebsiella)
Genes are placed on KEGG's reference pathway by orthology. The organism may not use every step.
Class: Metabolism > Carbohydrate metabolism

Ascorbate degradation, ascorbate => D-xylulose-5P (module M00550, complete in this genome)
1. Ascorbate => L-Ascorbate 6-phosphate. Protein N(pi)-phospho-L-histidine + Ascorbate <=> Protein histidine + L-Ascorbate 6-phosphate (R07671, EC 2.7.1.194). Catalysed by ascorbate PTS system EIIA or EIIAB component: D364_01800, D364_08955, D364_23335; ascorbate PTS system EIIB component: D364_01795, D364_08950, D364_23330; ascorbate PTS system EIIC component: D364_01790, D364_08945, D364_23325.
2. L-Ascorbate 6-phosphate => 3-Dehydro-L-gulonate 6-phosphate. L-Ascorbate 6-phosphate + H2O <=> 3-Dehydro-L-gulonate 6-phosphate (R07677, EC 3.1.1.-). Catalysed by L-ascorbate 6-phosphate lactonase: D364_23315.
3. 3-Dehydro-L-gulonate 6-phosphate => L-Xylulose 5-phosphate. 3-Dehydro-L-gulonate 6-phosphate + H+ <=> L-Xylulose 5-phosphate + CO2 (R07125, EC 4.1.1.85). Catalysed by 3-dehydro-L-gulonate-6-phosphate decarboxylase: ulaD (D364_23340).
4. L-Xylulose 5-phosphate => L-Ribulose 5-phosphate. L-Ribulose 5-phosphate <=> L-Xylulose 5-phosphate (R03244, EC 5.1.3.22). Catalysed by L-ribulose-5-phosphate 3-epimerase: D364_23345.
5. L-Ribulose 5-phosphate <=> D-Xylulose 5-phosphate (R05850, EC 5.1.3.4). Catalysed by L-ribulose-5-phosphate 4-epimerase: araD (D364_00250), sgaE (D364_23350).

UDP-GlcA/GalA biosynthesis, UDP-Glc => UDP-GlcA => UDP-GalA (module M00999, complete in this genome)
1. UDP-glucose => UDP-glucuronate. UDP-glucose + H2O + 2 NAD+ <=> UDP-glucuronate + 2 NADH + 2 H+ (R00286, EC 1.1.1.22). Catalysed by UDPglucose 6-dehydrogenase: D364_12730.
2. UDP-glucuronate <=> UDP-D-galacturonate (R01385, EC 5.1.3.6). Catalysed by UDP-glucuronate 4-epimerase: D364_12720.

Further reactions
- D-Glucarate <=> 5-Dehydro-4-deoxy-D-glucarate. D-Glucarate <=> 5-Dehydro-4-deoxy-D-glucarate + H2O (R02752, EC 4.2.1.40). Catalysed by glucarate dehydratase: gudD (D364_15955).
- 2,5-Dioxopentanoate <=> 2-Oxoglutarate. 2,5-Dioxopentanoate + NADP+ + H2O <=> 2-Oxoglutarate + NADPH + H+ (R00264, EC 1.2.1.26). Catalysed by 2,5-dioxopentanoate dehydrogenase: D364_24440.
- 5-Dehydro-4-deoxy-D-glucarate <=> 2-Hydroxy-3-oxopropanoate + Pyruvate. 5-Dehydro-4-deoxy-D-glucarate <=> Pyruvate + 2-Hydroxy-3-oxopropanoate (R02754, EC 4.1.2.20). Catalysed by 2-dehydro-3-deoxyglucarate aldolase: D364_18235.
- 2-Hydroxy-3-oxopropanoate + Pyruvate <=> 2-Dehydro-3-deoxy-D-glucarate (R03277, EC 4.1.2.20). Catalysed by 2-dehydro-3-deoxyglucarate aldolase: D364_18235.
- D-Glucarate <=> 2-Dehydro-3-deoxy-D-glucarate. D-Glucarate <=> 2-Dehydro-3-deoxy-D-glucarate + H2O (R08056, EC 4.2.1.40). Catalysed by glucarate dehydratase: gudD.
- D-Galactarate <=> 5-Dehydro-4-deoxy-D-glucarate. D-Galactarate <=> 5-Dehydro-4-deoxy-D-glucarate + H2O (R05608, EC 4.2.1.42). Catalysed by galactarate dehydratase: garD (D364_18245).
- 3-Dehydro-L-gulonate => 3-Dehydro-L-gulonate 6-phosphate. 3-Dehydro-L-gulonate + ATP <=> 3-Dehydro-L-gulonate 6-phosphate + ADP (R07127, EC 2.7.1.53). Catalysed by L-xylulokinase: D364_01295.

Modules complete in this genome
- Ascorbate degradation, ascorbate => D-xylulose-5P (M00550)
- UDP-GlcA/GalA biosynthesis, UDP-Glc => UDP-GlcA => UDP-GalA (M00999)
